# Metabolic pathways - Campylobacter lari RM16701 (part 3 of 5)
KEGG pathway clr01100
Organism: Campylobacter lari RM16701 (Prokaryotes > Bacteria > Campylobacterota > Campylobacter)
Projected from a reference pathway through KEGG orthologs, so not all of it need apply to this organism.

[Glycolysis (Embden-Meyerhof pathway), glucose => pyruvate (module M00001, partly present)]
4) D-Fructose 1,6-bisphosphate <=> Glycerone phosphate + D-Glyceraldehyde 3-phosphate. Reaction R01068 (fbaA), as in step 7 of module M00003.
5) Glycerone phosphate <=> D-Glyceraldehyde 3-phosphate. Reaction R01015 (tpiA), as in step 6 of module M00003.
6) D-Glyceraldehyde 3-phosphate <=> 3-Phospho-D-glyceroyl phosphate. Reaction R01061 (gapA), as in step 5 of module M00003.
7) 3-Phospho-D-glyceroyl phosphate <=> 3-Phospho-D-glycerate. Reaction R01512 (pgk), as in step 4 of module M00003.
8) 3-Phospho-D-glycerate <=> 2-Phospho-D-glycerate. Reaction R01518 (pgm), as in step 3 of module M00003.
9) 2-Phospho-D-glycerate <=> Phosphoenolpyruvate. Reaction R00658 (eno), as in step 2 of module M00003.
10) Phosphoenolpyruvate <=> Pyruvate. ATP + Pyruvate <=> ADP + Phosphoenolpyruvate (R00200, EC 2.7.1.40). Catalysed by pyruvate kinase: pykF (UPTC16701_0477).

[C5 isoprenoid biosynthesis, non-mevalonate pathway (module M00096, partly present)]
1) D-Glyceraldehyde 3-phosphate + Pyruvate <=> 1-Deoxy-D-xylulose 5-phosphate. Pyruvate + D-Glyceraldehyde 3-phosphate <=> 1-Deoxy-D-xylulose 5-phosphate + CO2 (R05636, EC 2.2.1.7). Catalysed by 1-deoxy-D-xylulose-5-phosphate synthase: dxs (UPTC16701_1322).
2) 1-Deoxy-D-xylulose 5-phosphate <=> 2-C-Methyl-D-erythritol 4-phosphate. 2-C-Methyl-D-erythritol 4-phosphate + NADP+ <=> 1-Deoxy-D-xylulose 5-phosphate + NADPH + H+ (R05688, EC 1.1.1.267). Catalysed by 1-deoxy-D-xylulose-5-phosphate reductoisomerase: dxr (UPTC16701_1501).
3) 2-C-Methyl-D-erythritol 4-phosphate <=> 4-(Cytidine 5'-diphospho)-2-C-methyl-D-erythritol. 2-C-Methyl-D-erythritol 4-phosphate + CTP <=> 4-(Cytidine 5'-diphospho)-2-C-methyl-D-erythritol + Diphosphate (R05633, EC 2.7.7.60). Catalysed by 2-C-methyl-D-erythritol 4-phosphate cytidylyltransferase / 2-C-methyl-D-erythritol 2,4-cyclodiphosphate synthase: ispDF (UPTC16701_0252).
4) 4-(Cytidine 5'-diphospho)-2-C-methyl-D-erythritol <=> 2-Phospho-4-(cytidine 5'-diphospho)-2-C-methyl-D-erythritol. 4-(Cytidine 5'-diphospho)-2-C-methyl-D-erythritol + ATP <=> 2-Phospho-4-(cytidine 5'-diphospho)-2-C-methyl-D-erythritol + ADP (R05634, EC 2.7.1.148). Catalysed by 4-diphosphocytidyl-2-C-methyl-D-erythritol kinase: ispE (UPTC16701_1028).
5) 2-Phospho-4-(cytidine 5'-diphospho)-2-C-methyl-D-erythritol <=> 2-C-Methyl-D-erythritol 2,4-cyclodiphosphate. 2-Phospho-4-(cytidine 5'-diphospho)-2-C-methyl-D-erythritol <=> 2-C-Methyl-D-erythritol 2,4-cyclodiphosphate + CMP (R05637, EC 4.6.1.12). Catalysed by 2-C-methyl-D-erythritol 4-phosphate cytidylyltransferase / 2-C-methyl-D-erythritol 2,4-cyclodiphosphate synthase: ispDF.
6) 2-C-Methyl-D-erythritol 2,4-cyclodiphosphate <=> 1-Hydroxy-2-methyl-2-butenyl 4-diphosphate. 2-C-Methyl-D-erythritol 2,4-cyclodiphosphate + 2 Reduced ferredoxin <=> 1-Hydroxy-2-methyl-2-butenyl 4-diphosphate + H2O + 2 Oxidized ferredoxin (R08689, EC 1.17.7.1). Catalysed by (E)-4-hydroxy-3-methylbut-2-enyl-diphosphate synthase: ispG (UPTC16701_1160). Alternatively: 1-Hydroxy-2-methyl-2-butenyl 4-diphosphate + H2O + Oxidized flavodoxin <=> 2-C-Methyl-D-erythritol 2,4-cyclodiphosphate + Reduced flavodoxin (R10859, EC 1.17.7.3). Catalysed by (E)-4-hydroxy-3-methylbut-2-enyl-diphosphate synthase: ispG.
7) 1-Hydroxy-2-methyl-2-butenyl 4-diphosphate <=> Isopentenyl diphosphate. 1-Hydroxy-2-methyl-2-butenyl 4-diphosphate + 2 Reduced ferredoxin + 2 H+ <=> Isopentenyl diphosphate + 2 Oxidized ferredoxin + H2O (R05884, EC 1.17.7.4). Catalysed by 4-hydroxy-3-methylbut-2-en-1-yl diphosphate reductase: ispH (UPTC16701_1170).
8) Isopentenyl diphosphate <=> Dimethylallyl diphosphate. Reaction R01123. No gene is listed for this step.

[Pimeloyl-ACP biosynthesis, BioC-BioH pathway, malonyl-ACP => pimeloyl-ACP (module M00572, partly present)]
1) Malonyl-[acyl-carrier protein] <=> Malonyl-[acp] methyl ester. S-Adenosyl-L-methionine + Malonyl-[acyl-carrier protein] <=> S-Adenosyl-L-homocysteine + Malonyl-[acp] methyl ester (R09543, EC 2.1.1.197). Catalysed by malonyl-CoA O-methyltransferase: bioC (UPTC16701_1352).
2) Malonyl-[acp] methyl ester <=> 3-Ketoglutaryl-[acp] methyl ester. Malonyl-[acp] methyl ester + Malonyl-[acyl-carrier protein] <=> 3-Ketoglutaryl-[acp] methyl ester + CO2 + Acyl-carrier protein (R10115, EC 2.3.1.179). Catalysed by 3-oxoacyl-[acyl-carrier-protein] synthase II: fabF.
3) 3-Ketoglutaryl-[acp] methyl ester <=> 3-Hydroxyglutaryl-[acp] methyl ester. 3-Ketoglutaryl-[acp] methyl ester + NADPH + H+ <=> 3-Hydroxyglutaryl-[acp] methyl ester + NADP+ (R10116, EC 1.1.1.100). Catalysed by 3-oxoacyl-[acyl-carrier protein] reductase: fabG (UPTC16701_0276).
4) 3-Hydroxyglutaryl-[acp] methyl ester <=> Enoylglutaryl-[acp] methyl ester. 3-Hydroxyglutaryl-[acp] methyl ester <=> Enoylglutaryl-[acp] methyl ester + H2O (R10117, EC 4.2.1.59). Catalysed by 3-hydroxyacyl-[acyl-carrier-protein] dehydratase: fabZ (UPTC16701_1371).
5) Enoylglutaryl-[acp] methyl ester <=> Glutaryl-[acp] methyl ester. Reaction R10118. No gene is listed for this step.
6) Glutaryl-[acp] methyl ester <=> 3-Ketopimeloyl-[acp] methyl ester. Glutaryl-[acp] methyl ester + Malonyl-[acyl-carrier protein] <=> 3-Ketopimeloyl-[acp] methyl ester + CO2 + Acyl-carrier protein (R10119, EC 2.3.1.179). Catalysed by 3-oxoacyl-[acyl-carrier-protein] synthase II: fabF.
7) 3-Ketopimeloyl-[acp] methyl ester <=> 3-Hydroxypimeloyl-[acp] methyl ester. 3-Ketopimeloyl-[acp] methyl ester + NADPH + H+ <=> 3-Hydroxypimeloyl-[acp] methyl ester + NADP+ (R10120, EC 1.1.1.100). Catalysed by 3-oxoacyl-[acyl-carrier protein] reductase: fabG.
8) 3-Hydroxypimeloyl-[acp] methyl ester <=> Enoylpimeloyl-[acp] methyl ester. 3-Hydroxypimeloyl-[acp] methyl ester <=> Enoylpimeloyl-[acp] methyl ester + H2O (R10121, EC 4.2.1.59). Catalysed by 3-hydroxyacyl-[acyl-carrier-protein] dehydratase: fabZ.
9) Enoylpimeloyl-[acp] methyl ester <=> Pimeloyl-[acyl-carrier protein] methyl ester. Reaction R10122. No gene is listed for this step.
10) Pimeloyl-[acyl-carrier protein] methyl ester <=> Pimeloyl-[acyl-carrier protein]. Pimeloyl-[acyl-carrier protein] methyl ester + H2O <=> Pimeloyl-[acyl-carrier protein] + Methanol (R09725, EC 3.1.1.85). Catalysed by pimeloyl-[acyl-carrier protein] methyl ester esterase: UPTC16701_1353.

[Thiamine biosynthesis, prokaryotes, AIR (+ DXP/tyrosine) => TMP/TPP (module M00127, partly present)]
1) Sulfur-carrier protein <=> Adenylyl-[sulfur-carrier protein]. Sulfur-carrier protein + ATP <=> Adenylyl-[sulfur-carrier protein] + Diphosphate (R07459, EC 2.7.7.73). Catalysed by sulfur carrier protein ThiS adenylyltransferase: thiF (UPTC16701_1122).
2) Adenylyl-[sulfur-carrier protein] <=> Thiocarboxy-[sulfur-carrier protein]. Reaction R07461. No gene is listed for this step.
3) New starting compound: L-Tyrosine <=> Iminoglycine. L-Tyrosine + S-Adenosyl-L-methionine + Reduced acceptor <=> Iminoglycine + 4-Cresol + 5'-Deoxyadenosine + L-Methionine + Acceptor (R10246, EC 4.1.99.19). Catalysed by 2-iminoacetate synthase: thiH (UPTC16701_1120).
4) 1-Deoxy-D-xylulose 5-phosphate + Iminoglycine + Thiocarboxy-[sulfur-carrier protein] <=> 2-[(2R,5Z)-2-Carboxy-4-methylthiazol-5(2H)-ylidene]ethyl phosphate. 1-Deoxy-D-xylulose 5-phosphate + Iminoglycine + Thiocarboxy-[sulfur-carrier protein] <=> 2-[(2R,5Z)-2-Carboxy-4-methylthiazol-5(2H)-ylidene]ethyl phosphate + Sulfur-carrier protein + 2 H2O (R10247, EC 2.8.1.10). Catalysed by thiazole synthase: thiG (UPTC16701_1121).
5) 2-[(2R,5Z)-2-Carboxy-4-methylthiazol-5(2H)-ylidene]ethyl phosphate <=> 2-(2-Carboxy-4-methylthiazol-5-yl)ethyl phosphate. Reaction R09977. No gene is listed for this step.
6) New starting compound: Aminoimidazole ribotide <=> 4-Amino-2-methyl-5-(phosphooxymethyl)pyrimidine. Aminoimidazole ribotide + S-Adenosyl-L-methionine <=> 4-Amino-2-methyl-5-(phosphooxymethyl)pyrimidine + 5'-Deoxyadenosine + L-Methionine + Formate + CO (R03472, EC 4.1.99.17). Catalysed by phosphomethylpyrimidine synthase: thiC (UPTC16701_0994).
7) 4-Amino-2-methyl-5-(phosphooxymethyl)pyrimidine <=> 4-Amino-5-hydroxymethyl-2-methylpyrimidine diphosphate. Reaction R04509 (thiD), as in step 3 of module M00899.
8) 4-Amino-5-hydroxymethyl-2-methylpyrimidine diphosphate + 2-(2-Carboxy-4-methylthiazol-5-yl)ethyl phosphate <=> Thiamin monophosphate. 4-Amino-5-hydroxymethyl-2-methylpyrimidine diphosphate + 2-(2-Carboxy-4-methylthiazol-5-yl)ethyl phosphate <=> Thiamin monophosphate + Diphosphate + CO2 (R10712, EC 2.5.1.3). Catalysed by thiamine-phosphate pyrophosphorylase: thiE, UPTC16701_1119.
9) Thiamin monophosphate <=> Thiamin diphosphate. ATP + Thiamin monophosphate <=> ADP + Thiamin diphosphate (R00617, EC 2.7.4.16). Catalysed by thiamine-monophosphate kinase: thiL (UPTC16701_0400).

[De novo pyrimidine biosynthesis, glutamine (+ PRPP) => UMP (module M00051, partly present)]
1) L-Glutamine <=> Carbamoyl phosphate. 2 ATP + L-Glutamine + HCO3- + H2O <=> 2 ADP + Orthophosphate + L-Glutamate + Carbamoyl phosphate (R00575, EC 6.3.5.5). Catalysed by carbamoyl-phosphate synthase large subunit: carB (UPTC16701_1366); carbamoyl-phosphate synthase small subunit: carA (UPTC16701_0367).
2) Carbamoyl phosphate <=> N-Carbamoyl-L-aspartate. Carbamoyl phosphate + L-Aspartate <=> Orthophosphate + N-Carbamoyl-L-aspartate (R01397, EC 2.1.3.2). Catalysed by aspartate carbamoyltransferase catalytic subunit: pyrB (UPTC16701_1022).
3) N-Carbamoyl-L-aspartate <=> (S)-Dihydroorotate. (S)-Dihydroorotate + H2O <=> N-Carbamoyl-L-aspartate (R01993, EC 3.5.2.3). Catalysed by dihydroorotase: pyrC (UPTC16701_0050), UPTC16701_1184.
4) (S)-Dihydroorotate <=> Orotate. (S)-Dihydroorotate + Quinone <=> Orotate + Hydroquinone (R01868, EC 1.3.5.2). Catalysed by dihydroorotate dehydrogenase: pyrD (UPTC16701_0630).
5) Orotate + 5-Phospho-alpha-D-ribose 1-diphosphate <=> Orotidine 5'-phosphate. Orotidine 5'-phosphate + Diphosphate <=> Orotate + 5-Phospho-alpha-D-ribose 1-diphosphate (R01870, EC 2.4.2.10). Catalysed by orotate phosphoribosyltransferase: pyrE (UPTC16701_1476).
6) Orotidine 5'-phosphate <=> UMP. Orotidine 5'-phosphate <=> UMP + CO2 (R00965, EC 4.1.1.23). Catalysed by orotidine-5'-phosphate decarboxylase: pyrF (UPTC16701_0539).

[Citrate cycle, second carbon oxidation, 2-oxoglutarate => oxaloacetate (module M00011, partly present)]
1) 2-Oxoglutarate + Enzyme N6-(lipoyl)lysine => [Dihydrolipoyllysine-residue succinyltransferase] S-succinyldihydrolipoyllysine. Reaction R00621 then R03316 or R01700. No gene is listed for this step.
2) [Dihydrolipoyllysine-residue succinyltransferase] S-succinyldihydrolipoyllysine => Succinyl-CoA + Enzyme N6-(dihydrolipoyl)lysine. Reaction R02570. No gene is listed for this step.
3) Enzyme N6-(dihydrolipoyl)lysine <=> Enzyme N6-(lipoyl)lysine. Reaction R07618. No gene is listed for this step.
Alternative to steps 1-2: 2-Oxoglutarate <=> Succinyl-CoA. 2 Reduced ferredoxin + Succinyl-CoA + CO2 + 2 H+ <=> 2 Oxidized ferredoxin + 2-Oxoglutarate + CoA (R01197, EC 1.2.7.11, 1.2.7.3). Catalysed by 2-oxoglutarate/2-oxoacid ferredoxin oxidoreductase subunit alpha: oorA (UPTC16701_0824); 2-oxoglutarate/2-oxoacid ferredoxin oxidoreductase subunit beta: oorB (UPTC16701_0823); 2-oxoglutarate ferredoxin oxidoreductase subunit delta: oorD (UPTC16701_0825); 2-oxoglutarate ferredoxin oxidoreductase subunit gamma: oorC (UPTC16701_0822).
4) Succinyl-CoA <=> Succinate. Reaction R00405 or R00432 or R00727 or R10343. No gene is listed for this step.
5) Succinate <=> Fumarate. Quinone + Succinate <=> Hydroquinone + Fumarate (R02164, EC 1.3.5.1). Catalysed by succinate dehydrogenase flavoprotein subunit: frdA (UPTC16701_0335); succinate dehydrogenase cytochrome b subunit: UPTC16701_0398; succinate dehydrogenase iron-sulfur subunit: frdB (UPTC16701_0336); succinate dehydrogenase subunit C: frdC (UPTC16701_0334).
6) Fumarate <=> (S)-Malate. (S)-Malate <=> Fumarate + H2O (R01082, EC 4.2.1.2). Catalysed by fumarate hydratase, class II: fumC (UPTC16701_0420).
7) (S)-Malate <=> Oxaloacetate. (S)-Malate + NAD+ <=> Oxaloacetate + NADH + H+ (R00342, EC 1.1.1.37). Catalysed by malate dehydrogenase: mdh (UPTC16701_0826). Alternatively: (S)-Malate + Quinone <=> Oxaloacetate + Hydroquinone (R00361, EC 1.1.5.4). Catalysed by malate dehydrogenase (quinone): mqo (UPTC16701_0478).

[Pyrimidine deoxyribonucleotide biosynthesis, UDP => dTTP (module M00938, partly present)]
1) UDP <=> dUDP. Reaction R02018 (nrdA, nrdB), as in step 7 of module M00053.
2) dUDP <=> dUTP. Reaction R02331 (ndk), as in step 8 of module M00053.
3) dUTP <=> dUMP. Reaction R02100. No gene is listed for this step.
4) dUMP <=> dTMP. 5,10-Methylenetetrahydrofolate + dUMP + NADPH + H+ <=> Tetrahydrofolate + dTMP + NADP+ (R06613, EC 2.1.1.148). Catalysed by thymidylate synthase (FAD): thyX (UPTC16701_0014).
5) dTMP <=> dTDP. ATP + dTMP <=> ADP + dTDP (R02094, EC 2.7.4.9). Catalysed by dTMP kinase: tmk (UPTC16701_0758).
6) dTDP <=> dTTP. ATP + dTDP <=> ADP + dTTP (R02093, EC 2.7.4.6). Catalysed by nucleoside-diphosphate kinase: ndk.

[Pyridoxal phosphate biosynthesis, erythrose-4P => pyridoxal-P (module M00124, partly present)]
1) D-Erythrose 4-phosphate <=> 4-Phospho-D-erythronate. Reaction R01825. No gene is listed for this step.
2) 4-Phospho-D-erythronate <=> 2-Oxo-3-hydroxy-4-phosphobutanoate. Reaction R04210. No gene is listed for this step.
3) 2-Oxo-3-hydroxy-4-phosphobutanoate <=> O-Phospho-4-hydroxy-L-threonine. O-Phospho-4-hydroxy-L-threonine + 2-Oxoglutarate <=> 2-Oxo-3-hydroxy-4-phosphobutanoate + L-Glutamate (R05085, EC 2.6.1.52). Catalysed by phosphoserine aminotransferase: serC.
4) O-Phospho-4-hydroxy-L-threonine <=> 2-Amino-3-oxo-4-phosphonooxybutyrate. O-Phospho-4-hydroxy-L-threonine + NAD+ <=> 2-Amino-3-oxo-4-phosphonooxybutyrate + NADH + H+ (R05681, EC 1.1.1.262). Catalysed by 4-hydroxythreonine-4-phosphate dehydrogenase: pdxA (UPTC16701_0898).
5) 2-Amino-3-oxo-4-phosphonooxybutyrate <=> 3-Amino-2-oxopropyl phosphate. 2-Amino-3-oxo-4-phosphonooxybutyrate <=> 3-Amino-2-oxopropyl phosphate + CO2 (R07406, EC 1.1.1.262). Catalysed by 4-hydroxythreonine-4-phosphate dehydrogenase: pdxA.
6) 3-Amino-2-oxopropyl phosphate <=> Pyridoxine phosphate. 3-Amino-2-oxopropyl phosphate + 1-Deoxy-D-xylulose 5-phosphate <=> Pyridoxine phosphate + Orthophosphate + 2 H2O (R05838, EC 2.6.99.2). Catalysed by pyridoxine 5-phosphate synthase: pdxJ (UPTC16701_0899).
7) Pyridoxine phosphate <=> Pyridoxal phosphate. Reaction R00278. No gene is listed for this step.

[Adenine ribonucleotide degradation, AMP => Urate (module M00958, partly present)]
1) AMP <=> IMP. Reaction R00181. No gene is listed for this step.
2) IMP <=> Inosine. IMP + H2O <=> Inosine + Orthophosphate (R01126, EC 3.1.3.5). Catalysed by 5'/3'-nucleotidase: surE (UPTC16701_1348).
3) From the substrate of step 1: AMP <=> Adenosine. AMP + H2O <=> Adenosine + Orthophosphate (R00183, EC 3.1.3.5). Catalysed by 5'/3'-nucleotidase: surE.
4) Adenosine <=> Inosine. Adenosine + H2O <=> Inosine + Ammonia (R01560, EC 3.5.4.4). Catalysed by purine-nucleoside/S-methyl-5'-thioadenosine phosphorylase / adenosine deaminase: UPTC16701_1073.
5) Inosine <=> Hypoxanthine. Inosine + Orthophosphate <=> Hypoxanthine + alpha-D-Ribose 1-phosphate (R01863, EC 2.4.2.1). Catalysed by purine-nucleoside/S-methyl-5'-thioadenosine phosphorylase / adenosine deaminase: UPTC16701_1073.
6) Hypoxanthine <=> Xanthine. Reaction R01768 or R01769. No gene is listed for this step.
7) Xanthine <=> Urate. Reaction R02103 or R02107. No gene is listed for this step.

[Ornithine-ammonia cycle (module M00978, partly present)]
1) Ammonia <=> L-Glutamine. ATP + L-Glutamate + Ammonia <=> ADP + Orthophosphate + L-Glutamine (R00253, EC 6.3.1.2). Catalysed by glutamine synthetase: glnA (UPTC16701_0975).
2) L-Glutamine <=> Carbamoyl phosphate. Reaction R00575 (carB, carA), as in step 1 of module M00051.
3) Carbamoyl phosphate <=> L-Citrulline. Reaction R01398. No gene is listed for this step.
4) L-Citrulline <=> N-(L-Arginino)succinate. ATP + L-Citrulline + L-Aspartate <=> AMP + Diphosphate + N-(L-Arginino)succinate (R01954, EC 6.3.4.5). Catalysed by argininosuccinate synthase: argG (UPTC16701_0768).
5) N-(L-Arginino)succinate <=> L-Arginine. N-(L-Arginino)succinate <=> Fumarate + L-Arginine (R01086, EC 4.3.2.1). Catalysed by argininosuccinate lyase: argH (UPTC16701_0282).
6) L-Arginine <=> CO2 + Ammonia. Reaction R13308. No gene is listed for this step.

[Tyrosine biosynthesis, chorismate => HPP => tyrosine (module M00025, partly present)]
1) Chorismate <=> Prephenate (R01715, EC 5.4.99.5). Catalysed by chorismate mutase / prephenate dehydratase: pheA (UPTC16701_1327).
2) Prephenate <=> 3-(4-Hydroxyphenyl)pyruvate. Prephenate + NAD+ <=> 3-(4-Hydroxyphenyl)pyruvate + CO2 + NADH + H+ (R01728, EC 1.3.1.12). Catalysed by prephenate dehydrogenase: tyrA (UPTC16701_0222).
3) 3-(4-Hydroxyphenyl)pyruvate <=> L-Tyrosine. L-Tyrosine + 2-Oxoglutarate <=> 3-(4-Hydroxyphenyl)pyruvate + L-Glutamate (R00734, EC 2.6.1.1, 2.6.1.9). Catalysed by aspartate aminotransferase: aspB (UPTC16701_0583); histidinol-phosphate aminotransferase: hisC.

[C10-C20 isoprenoid biosynthesis, bacteria (module M00364, partly present)]
1) Dimethylallyl diphosphate + Isopentenyl diphosphate <=> Geranyl diphosphate. Dimethylallyl diphosphate + Isopentenyl diphosphate <=> Diphosphate + Geranyl diphosphate (R01658, EC 2.5.1.1). Catalysed by geranylgeranyl diphosphate synthase, type II: ispA (UPTC16701_0122).
2) Geranyl diphosphate + Isopentenyl diphosphate <=> trans,trans-Farnesyl diphosphate. Geranyl diphosphate + Isopentenyl diphosphate <=> Diphosphate + trans,trans-Farnesyl diphosphate (R02003, EC 2.5.1.10). Catalysed by geranylgeranyl diphosphate synthase, type II: ispA.
3) trans,trans-Farnesyl diphosphate + Isopentenyl diphosphate <=> Geranylgeranyl diphosphate. trans,trans-Farnesyl diphosphate + Isopentenyl diphosphate <=> Diphosphate + Geranylgeranyl diphosphate (R02061, EC 2.5.1.29). Catalysed by geranylgeranyl diphosphate synthase, type II: ispA.

[C1-unit interconversion, prokaryotes (module M00140, partly present)]
1) Tetrahydrofolate <=> 5,10-Methylenetetrahydrofolate. 5,10-Methylenetetrahydrofolate + Glycine + H2O <=> Tetrahydrofolate + L-Serine (R00945, EC 2.1.2.1). Catalysed by glycine hydroxymethyltransferase: glyA (UPTC16701_0487).
2) 5,10-Methylenetetrahydrofolate <=> 5,10-Methenyltetrahydrofolate. 5,10-Methylenetetrahydrofolate + NADP+ <=> 5,10-Methenyltetrahydrofolate + NADPH (R01220, EC 1.5.1.5). Catalysed by methylenetetrahydrofolate dehydrogenase (NADP+) / methenyltetrahydrofolate cyclohydrolase: folD (UPTC16701_0581).
3) 5,10-Methenyltetrahydrofolate <=> 10-Formyltetrahydrofolate. 5,10-Methenyltetrahydrofolate + H2O <=> 10-Formyltetrahydrofolate + H+ (R01655, EC 3.5.4.9). Catalysed by methylenetetrahydrofolate dehydrogenase (NADP+) / methenyltetrahydrofolate cyclohydrolase: folD.
4) 10-Formyltetrahydrofolate <=> Tetrahydrofolate. Reaction R00943. No gene is listed for this step.

[dTDP-L-Rha biosynthesis, Glc-1P => dTDP-L-Rha (module M00793, partly present)]
1) D-Glucose 1-phosphate <=> dTDP-glucose. dTTP + D-Glucose 1-phosphate <=> Diphosphate + dTDP-glucose (R02328, EC 2.7.7.24). Catalysed by glucose-1-phosphate thymidylyltransferase: UPTC16701_1227.
2) dTDP-glucose <=> dTDP-4-oxo-6-deoxy-D-glucose. dTDP-glucose <=> dTDP-4-oxo-6-deoxy-D-glucose + H2O (R06513, EC 4.2.1.46). Catalysed by dTDP-glucose 4,6-dehydratase: UPTC16701_1226.
3) dTDP-4-oxo-6-deoxy-D-glucose <=> dTDP-4-dehydro-beta-L-rhamnose (R06514, EC 5.1.3.13). Catalysed by dTDP-4-dehydrorhamnose 3,5-epimerase: UPTC16701_1209.
4) dTDP-4-dehydro-beta-L-rhamnose <=> dTDP-L-rhamnose. Reaction R02777. No gene is listed for this step.

[UDP-Glc biosynthesis, Glc => UDP-Glc (module M00549, partly present)]
1) alpha-D-Glucose <=> alpha-D-Glucose 6-phosphate. Reaction R01786 or R02189. No gene is listed for this step.
2) alpha-D-Glucose 6-phosphate <=> D-Glucose 1-phosphate. D-Glucose 1-phosphate <=> alpha-D-Glucose 6-phosphate (R00959, EC 5.4.2.2). Catalysed by phosphomannomutase / phosphoglucomutase: UPTC16701_0264.
3) D-Glucose 1-phosphate <=> UDP-glucose. UTP + D-Glucose 1-phosphate <=> Diphosphate + UDP-glucose (R00289, EC 2.7.7.9). Catalysed by UTP--glucose-1-phosphate uridylyltransferase: galU (UPTC16701_0258).

[Guanine ribonucleotide degradation, GMP => Urate (module M00959, partly present)]
1) GMP <=> Guanosine. GMP + H2O <=> Guanosine + Orthophosphate (R01227, EC 3.1.3.5). Catalysed by 5'/3'-nucleotidase: surE.
2) Guanosine <=> Guanine. Guanosine + Orthophosphate <=> Guanine + alpha-D-Ribose 1-phosphate (R02147, EC 2.4.2.1). Catalysed by purine-nucleoside/S-methyl-5'-thioadenosine phosphorylase / adenosine deaminase: UPTC16701_1073.
3) Guanine <=> Xanthine. Reaction R01676. No gene is listed for this step.
4) Xanthine <=> Urate. Reaction R02103 or R02107. No gene is listed for this step.

[CDP-Abe biosynthesis, Glc-1P => CDP-Abe (module M01030, partly present)]
1) D-Glucose 1-phosphate <=> CDP-glucose. CTP + D-Glucose 1-phosphate <=> Diphosphate + CDP-glucose (R00956, EC 2.7.7.33). Catalysed by glucose-1-phosphate cytidylyltransferase: UPTC16701_1207.
2) CDP-glucose <=> CDP-4-dehydro-6-deoxy-D-glucose. CDP-glucose <=> CDP-4-dehydro-6-deoxy-D-glucose + H2O (R02426, EC 4.2.1.45). Catalysed by CDP-glucose 4,6-dehydratase: UPTC16701_1208.
3) CDP-4-dehydro-6-deoxy-D-glucose <=> CDP-4-dehydro-3,6-dideoxy-D-glucose. Reaction R03391 or R03392. No gene is listed for this step.
4) CDP-4-dehydro-3,6-dideoxy-D-glucose <=> CDP-abequose. Reaction R08711. No gene is listed for this step.

[UDP-Xyl/L-Ara biosynthesis, UDP-Glc => UDP-Xyl => UDP-L-Ala (module M00997, partly present)]
1) UDP-glucose <=> UDP-glucuronate. UDP-glucose + H2O + 2 NAD+ <=> UDP-glucuronate + 2 NADH + 2 H+ (R00286, EC 1.1.1.22). Catalysed by UDPglucose 6-dehydrogenase: ugd (UPTC16701_0307).
2) UDP-glucuronate <=> UDP-D-xylose. UDP-glucuronate <=> UDP-D-xylose + CO2 (R01384, EC 4.1.1.35). Catalysed by UDP-glucuronate decarboxylase: UPTC16701_0306.
3) UDP-D-xylose <=> UDP-L-arabinose. Reaction R01473. No gene is listed for this step.

[GDP-D-Rha biosynthesis, GDP-Man => GDP-D-Rha (module M01018, partly present)]
1) GDP-mannose <=> GDP-4-dehydro-6-deoxy-D-mannose. Reaction R00888. No gene is listed for this step.
2) GDP-4-dehydro-6-deoxy-D-mannose <=> GDP-6-deoxy-D-mannose. GDP-6-deoxy-D-mannose + NAD+ <=> GDP-4-dehydro-6-deoxy-D-mannose + NADH + H+ (R03397, EC 1.1.1.281). Catalysed by GDP-4-dehydro-6-deoxy-D-mannose reductase: UPTC16701_0315. Alternatively: GDP-6-deoxy-D-mannose + NADP+ <=> GDP-4-dehydro-6-deoxy-D-mannose + NADPH + H+ (R03399, EC 1.1.1.281). Catalysed by GDP-4-dehydro-6-deoxy-D-mannose reductase: UPTC16701_0315.

[Further reactions]
Acetoacetyl-[acp] <=> (3R)-3-Hydroxybutanoyl-[acyl-carrier protein]. (3R)-3-Hydroxybutanoyl-[acyl-carrier protein] + NADP+ <=> Acetoacetyl-[acp] + NADPH + H+ (R04533, EC 1.1.1.100). Catalysed by 3-oxoacyl-[acyl-carrier protein] reductase: fabG.
(3R)-3-Hydroxybutanoyl-[acyl-carrier protein] <=> But-2-enoyl-[acyl-carrier protein]. (3R)-3-Hydroxybutanoyl-[acyl-carrier protein] <=> But-2-enoyl-[acyl-carrier protein] + H2O (R04428, EC 4.2.1.59). Catalysed by 3-hydroxyacyl-[acyl-carrier-protein] dehydratase: fabZ.
Butyryl-[acp] + Malonyl-[acyl-carrier protein] <=> 3-Oxohexanoyl-[acp]. Butyryl-[acp] + Malonyl-[acyl-carrier protein] <=> 3-Oxohexanoyl-[acp] + CO2 + Acyl-carrier protein (R04952, EC 2.3.1.179). Catalysed by 3-oxoacyl-[acyl-carrier-protein] synthase II: fabF.
3-Oxohexanoyl-[acp] <=> (3R)-3-Hydroxyhexanoyl-[acyl-carrier protein]. (3R)-3-Hydroxyhexanoyl-[acyl-carrier protein] + NADP+ <=> 3-Oxohexanoyl-[acp] + NADPH + H+ (R04953, EC 1.1.1.100). Catalysed by 3-oxoacyl-[acyl-carrier protein] reductase: fabG.
(3R)-3-Hydroxyhexanoyl-[acyl-carrier protein] <=> trans-Hex-2-enoyl-[acp]. (3R)-3-Hydroxyhexanoyl-[acyl-carrier protein] <=> trans-Hex-2-enoyl-[acp] + H2O (R04954, EC 4.2.1.59). Catalysed by 3-hydroxyacyl-[acyl-carrier-protein] dehydratase: fabZ.
Hexanoyl-[acp] + Malonyl-[acyl-carrier protein] <=> 3-Oxooctanoyl-[acp]. Hexanoyl-[acp] + Malonyl-[acyl-carrier protein] <=> 3-Oxooctanoyl-[acp] + CO2 + Acyl-carrier protein (R04957, EC 2.3.1.179). Catalysed by 3-oxoacyl-[acyl-carrier-protein] synthase II: fabF.
3-Oxooctanoyl-[acp] <=> (3R)-3-Hydroxyoctanoyl-[acyl-carrier protein]. (3R)-3-Hydroxyoctanoyl-[acyl-carrier protein] + NADP+ <=> 3-Oxooctanoyl-[acp] + NADPH + H+ (R04536, EC 1.1.1.100). Catalysed by 3-oxoacyl-[acyl-carrier protein] reductase: fabG.
(3R)-3-Hydroxyoctanoyl-[acyl-carrier protein] <=> trans-Oct-2-enoyl-[acp]. (3R)-3-Hydroxyoctanoyl-[acyl-carrier protein] <=> trans-Oct-2-enoyl-[acp] + H2O (R04537, EC 4.2.1.59). Catalysed by 3-hydroxyacyl-[acyl-carrier-protein] dehydratase: fabZ.
Octanoyl-[acp] + Malonyl-[acyl-carrier protein] <=> 3-Oxodecanoyl-[acp]. Octanoyl-[acp] + Malonyl-[acyl-carrier protein] <=> 3-Oxodecanoyl-[acp] + CO2 + Acyl-carrier protein (R04960, EC 2.3.1.179). Catalysed by 3-oxoacyl-[acyl-carrier-protein] synthase II: fabF.
3-Oxodecanoyl-[acp] <=> (3R)-3-Hydroxydecanoyl-[acyl-carrier protein]. (3R)-3-Hydroxydecanoyl-[acyl-carrier protein] + NADP+ <=> 3-Oxodecanoyl-[acp] + NADPH (R04534, EC 1.1.1.100). Catalysed by 3-oxoacyl-[acyl-carrier protein] reductase: fabG.
(3R)-3-Hydroxydecanoyl-[acyl-carrier protein] <=> trans-Dec-2-enoyl-[acp]. (3R)-3-Hydroxydecanoyl-[acyl-carrier protein] <=> trans-Dec-2-enoyl-[acp] + H2O (R04535, EC 4.2.1.59). Catalysed by 3-hydroxyacyl-[acyl-carrier-protein] dehydratase: fabZ.
Decanoyl-[acp] + Malonyl-[acyl-carrier protein] <=> 3-Oxododecanoyl-[acp]. Decanoyl-[acp] + Malonyl-[acyl-carrier protein] <=> 3-Oxododecanoyl-[acp] + CO2 + Acyl-carrier protein (R04963, EC 2.3.1.179). Catalysed by 3-oxoacyl-[acyl-carrier-protein] synthase II: fabF.
3-Oxododecanoyl-[acp] <=> (3R)-3-Hydroxydodecanoyl-[acyl-carrier protein]. (3R)-3-Hydroxydodecanoyl-[acyl-carrier protein] + NADP+ <=> 3-Oxododecanoyl-[acp] + NADPH + H+ (R04964, EC 1.1.1.100). Catalysed by 3-oxoacyl-[acyl-carrier protein] reductase: fabG.
(3R)-3-Hydroxydodecanoyl-[acyl-carrier protein] <=> trans-Dodec-2-enoyl-[acp]. (3R)-3-Hydroxydodecanoyl-[acyl-carrier protein] <=> trans-Dodec-2-enoyl-[acp] + H2O (R04965, EC 4.2.1.59). Catalysed by 3-hydroxyacyl-[acyl-carrier-protein] dehydratase: fabZ.
Dodecanoyl-[acyl-carrier protein] + Malonyl-[acyl-carrier protein] <=> 3-Oxotetradecanoyl-[acp]. Dodecanoyl-[acyl-carrier protein] + Malonyl-[acyl-carrier protein] <=> 3-Oxotetradecanoyl-[acp] + CO2 + Acyl-carrier protein (R04726, EC 2.3.1.179). Catalysed by 3-oxoacyl-[acyl-carrier-protein] synthase II: fabF.
3-Oxotetradecanoyl-[acp] <=> (3R)-3-Hydroxytetradecanoyl-[acyl-carrier protein]. (3R)-3-Hydroxytetradecanoyl-[acyl-carrier protein] + NADP+ <=> 3-Oxotetradecanoyl-[acp] + NADPH + H+ (R04566, EC 1.1.1.100). Catalysed by 3-oxoacyl-[acyl-carrier protein] reductase: fabG.
(3R)-3-Hydroxytetradecanoyl-[acyl-carrier protein] <=> trans-Tetradec-2-enoyl-[acp]. (3R)-3-Hydroxytetradecanoyl-[acyl-carrier protein] <=> trans-Tetradec-2-enoyl-[acp] + H2O (R04568, EC 4.2.1.59). Catalysed by 3-hydroxyacyl-[acyl-carrier-protein] dehydratase: fabZ.
Tetradecanoyl-[acp] + Malonyl-[acyl-carrier protein] <=> 3-Oxohexadecanoyl-[acp]. Tetradecanoyl-[acp] + Malonyl-[acyl-carrier protein] <=> 3-Oxohexadecanoyl-[acp] + CO2 + Acyl-carrier protein (R04968, EC 2.3.1.179). Catalysed by 3-oxoacyl-[acyl-carrier-protein] synthase II: fabF.
3-Oxohexadecanoyl-[acp] <=> (3R)-3-Hydroxypalmitoyl-[acyl-carrier protein]. (3R)-3-Hydroxypalmitoyl-[acyl-carrier protein] + NADP+ <=> 3-Oxohexadecanoyl-[acp] + NADPH + H+ (R04543, EC 1.1.1.100). Catalysed by 3-oxoacyl-[acyl-carrier protein] reductase: fabG.
